# Cardiolipin Biosynthesis CL(18:1(11Z)/18:2(9Z,12Z)/20:0/20:3(5Z,8Z,11Z)) (SMP0085112, PW086130)

Organism: Caenorhabditis elegans
Category: Metabolite Pathway / Metabolic

## Reactions and transport
1. NADH + Dihydroxyacetone phosphate + Hydrogen Ion => NAD + Glycerol 3-phosphate; enzyme: Glycerol-3-phosphate dehydrogenase [NAD(+)], cytoplasmic (gpdh-2)
2. Glycerol 3-phosphate + cis-Vaccenoyl-CoA => Coenzyme A + LPA(18:1(11Z)/0:0); enzyme: Probable glycerol-3-phosphate acyltransferase, mitochondrial (acl-6)
3. Linoleoyl-CoA + LPA(18:1(11Z)/0:0) => Coenzyme A + PA(18:1(11Z)/18:2(9Z,12Z)); enzyme: Putative 1-acyl-sn-glycerol-3-phosphate acyltransferase acl-1 (acl-1)
4. Transport: PA(18:1(11Z)/18:2(9Z,12Z)) [Mitochondrial Outer Membrane] => PA(18:1(11Z)/18:2(9Z,12Z)) [Mitochondrial Inner Membrane]
5. PA(18:1(11Z)/18:2(9Z,12Z)) + Cytidine triphosphate => CDP-DG(18:1(11Z)/18:2(9Z,12Z)) + Pyrophosphate; enzyme: Phosphatidate cytidylyltransferase (cdgs-1); EC 2.7.7.41
6. CDP-DG(18:1(11Z)/18:2(9Z,12Z)) + Glycerol 3-phosphate => Cytidine monophosphate + PGP(18:1(11Z)/18:2(9Z,12Z)); enzyme: CDP-diacylglycerol--glycerol-3-phosphate 3-phosphatidyltransferase (pgs-1); EC 2.7.8.5
7. PGP(18:1(11Z)/18:2(9Z,12Z)) + Water => PG(18:1(11Z)/18:2(9Z,12Z)) + Phosphate; enzyme: Uncharacterized protein (F13D11.3)
8. PG(18:1(11Z)/18:2(9Z,12Z)) + CDP-DG(20:0/20:3(5Z,8Z,11Z)) => Cytidine monophosphate + CL(18:1(11Z)/18:2(9Z,12Z)/20:0/20:3(5Z,8Z,11Z)); enzyme: Probable cardiolipin synthase (CMP-forming) (crls-1)

## Linked pathways
Glycolysis via Dihydroxyacetone phosphate

## Proteins
Probable glycerol-3-phosphate dehydrogenase 2 (gpdh-2, P34517); Probable cardiolipin synthase (CMP-forming) (crls-1, O01916); Uncharacterized protein (F13D11.3, Q19388); CDP-diacylglycerol--glycerol-3-phosphate 3-phosphatidyltransferase (pgs-1, Q9BL79); Phosphatidate cytidylyltransferase (cdgs-1, P53439); Putative 1-acyl-sn-glycerol-3-phosphate acyltransferase acl-1 (acl-1, Q93841); Probable glycerol-3-phosphate acyltransferase, mitochondrial (acl-6, Q22949)

## Metabolites
CDP-DG(18:1(11Z)/18:2(9Z,12Z)); CDP-DG(20:0/20:3(5Z,8Z,11Z)); CL(18:1(11Z)/18:2(9Z,12Z)/20:0/20:3(5Z,8Z,11Z)); Coenzyme A; Cytidine monophosphate; Cytidine triphosphate; Dihydroxyacetone phosphate; Glycerol 3-phosphate; Hydrogen Ion; LPA(18:1(11Z)/0:0); Linoleoyl-CoA; NAD; NADH; PA(18:1(11Z)/18:2(9Z,12Z)); PG(18:1(11Z)/18:2(9Z,12Z)); PGP(18:1(11Z)/18:2(9Z,12Z)); Phosphate; Pyrophosphate; Water; cis-Vaccenoyl-CoA

## Description
Cardiolipin (CL) is an important component of the inner mitochondrial membrane where it constitutes about 20% of the total lipid composition. It is essential for the optimal function of numerous enzymes that are involved in mitochondrial energy metabolism (Wikipedia). Cardiolipin biosynthesis occurs mainly in the mitochondria, but there also exists an alternative synthesis route for CDP-diacylglycerol that takes place in the endoplasmic reticulum. This second route may supplement this pathway. All membrane-localized enzymes are coloured dark green in the image. First, dihydroxyacetone phosphate (or glycerone phosphate) from glycolysis is used by the cytosolic enzyme glycerol-3-phosphate dehydrogenase [NAD(+)] to synthesize sn-glycerol 3-phosphate. Second, the mitochondrial outer membrane enzyme glycerol-3-phosphate acyltransferase esterifies an acyl-group to the sn-1 position of sn-glycerol 3-phosphate to form 1-acyl-sn-glycerol 3-phosphate (lysophosphatidic acid or LPA). Third, the enzyme 1-acyl-sn-glycerol-3-phosphate acyltransferase converts LPA into phosphatidic acid (PA or 1,2-diacyl-sn-glycerol 3-phosphate) by esterifying an acyl-group to the sn-2 position of the glycerol backbone. PA is then transferred to the inner mitochondrial membrane to continue cardiolipin synthesis. Fourth, magnesium-dependent phosphatidate cytidylyltransferase catalyzes the conversion of PA into CDP-diacylglycerol. Fifth, CDP-diacylglycerol--glycerol-3-phosphate 3-phosphatidyltransferase synthesizes phosphatidylglycerophosphate (PGP). Sixth, phosphatidylglycerophosphatase and protein-tyrosine phosphatase dephosphorylates PGP to form phosphatidylglycerol (PG). Last, cardiolipin synthase catalyzes the synthesis of cardiolipin by transferring a phosphatidyl group from a second CDP-diacylglycerol to PG.

## References
PMID 22409430, PMID 28978773, PMID 26121959, PMID 7906398, PMID 9851916, PMID 24449268